# Cardiolipin Biosynthesis CL(18:2(9Z,12Z)/20:5(5Z,8Z,11Z,14Z,17Z)/14:0/18:1(9Z)) (SMP0296401, PW302044)

Organism: Mus musculus
Category: Metabolite Pathway / Metabolic
Propagated by homology from PW219996

## Summary
Cardiolipin (CL) is an important component of the inner mitochondrial membrane where it constitutes about 20% of the total lipid composition. It is essential for the optimal function of numerous enzymes that are involved in mitochondrial energy metabolism (Wikipedia). Cardiolipin biosynthesis occurs mainly in the mitochondria, but there also exists an alternative synthesis route for CDP-diacylglycerol that takes place in the endoplasmic reticulum. This second route may supplement this pathway. All membrane-localized enzymes are coloured dark green in the image. First, dihydroxyacetone phosphate (or glycerone phosphate) from glycolysis is used by the cytosolic enzyme glycerol-3-phosphate dehydrogenase [NAD(+)] to synthesize sn-glycerol 3-phosphate. Second, the mitochondrial outer membrane enzyme glycerol-3-phosphate acyltransferase esterifies an acyl-group to the sn-1 position of sn-glycerol 3-phosphate to form 1-acyl-sn-glycerol 3-phosphate (lysophosphatidic acid or LPA). Third, the enzyme 1-acyl-sn-glycerol-3-phosphate acyltransferase converts LPA into phosphatidic acid (PA or 1,2-diacyl-sn-glycerol 3-phosphate) by esterifying an acyl-group to the sn-2 position of the glycerol backbone. PA is then transferred to the inner mitochondrial membrane to continue cardiolipin synthesis. Fourth, magnesium-dependent phosphatidate cytidylyltransferase catalyzes the conversion of PA into CDP-diacylglycerol. Fifth, CDP-diacylglycerol--glycerol-3-phosphate 3-phosphatidyltransferase synthesizes phosphatidylglycerophosphate (PGP). Sixth, phosphatidylglycerophosphatase and protein-tyrosine phosphatase dephosphorylates PGP to form phosphatidylglycerol (PG). Last, cardiolipin synthase catalyzes the synthesis of cardiolipin by transferring a phosphatidyl group from a second CDP-diacylglycerol to PG. It requires a divalent metal cation cofactor.

## Reactions among these elements
1. Dihydroxyacetone phosphate + NADH => Glycerol 3-phosphate + NAD; enzyme: Glycerol-3-phosphate dehydrogenase [NAD(+)], cytoplasmic (Gpd1)
2. CDP-DG(18:2(9Z,12Z)/20:5(5Z,8Z,11Z,14Z,17Z)) + Glycerol 3-phosphate => PGP(18:2(9Z,12Z)/20:5(5Z,8Z,11Z,14Z,17Z)) + Cytidine monophosphate; enzyme: CDP-diacylglycerol--glycerol-3-phosphate 3-phosphatidyltransferase, mitochondrial
3. Linoleoyl-CoA + Glycerol 3-phosphate => Coenzyme A + LysoPA(18:2(9Z,12Z)/0:0); enzyme: Glycerol-3-phosphate acyltransferase (Gpam), glycerol-3-phosphate acyltransferase
4. LysoPA(18:2(9Z,12Z)/0:0) + Eicosapentaenoyl-CoA => Coenzyme A + PA(18:2(9Z,12Z)/20:5(5Z,8Z,11Z,14Z,17Z)); enzyme: 1-Acyl-sn-glycerol-3-phosphate acyltransferase epsilon

## Proteins
Glycerol-3-phosphate dehydrogenase [NAD(+)], cytoplasmic (Gpd1, P13707); Glycerol-3-phosphate dehydrogenase [NAD(+)], cytoplasmic (Gpd1, Q5DTS5); 1-Acyl-sn-glycerol-3-phosphate acyltransferase epsilon (Agpat5, Q9D1E8); 1-acyl-sn-glycerol-3-phosphate acyltransferase epsilon (Agpat5, Q8CGN6); Phosphatidate cytidylyltransferase 2 (Cds2, Q99L43); Phosphatidate cytidylyltransferase 2 (Cds2, Q6NSU1); CDP-diacylglycerol--glycerol-3-phosphate 3-phosphatidyltransferase, mitochondrial (Pgs1, Q8BHF7); CDP-diacylglycerol--glycerol-3-phosphate 3-phosphatidyltransferase, mitochondrial (Pgs1, Q8R4R7); Phosphatidylglycerophosphatase and protein-tyrosine phosphatase 1 (Ptpmt1, Q66GT5); Phosphatidylglycerophosphatase and protein-tyrosine phosphatase 1 (Ptpmt1, Q9D622); Glycerol-3-phosphate acyltransferase; Cardiolipin synthase

## Genes in the diagram
Gpam, Crls1

## Metabolites
CDP-DG(14:0/18:1(9Z)); CDP-DG(18:2(9Z,12Z)/20:5(5Z,8Z,11Z,14Z,17Z)); Coenzyme A; Cytidine monophosphate; Cytidine triphosphate; Dihydroxyacetone phosphate; Eicosapentaenoyl-CoA; Glycerol 3-phosphate; Hydrogen Ion; Linoleoyl-CoA; LysoPA(18:2(9Z,12Z)/0:0); NAD; NADH; PA(18:2(9Z,12Z)/20:5(5Z,8Z,11Z,14Z,17Z)); PG(16:0/16:0); PGP(18:2(9Z,12Z)/20:5(5Z,8Z,11Z,14Z,17Z)); Phosphate; Pyrophosphate; Water

## References
PMID 3027100, PMID 3755721, PMID 3015943, PMID 1721057, PMID 16682971, PMID 16141072